One subsystem of Path2Models BMID000000142503, a genome-scale metabolic model of Cronobacter sakazakii ES15: 2 reactions and 1 gene.
The model assigns no subsystems; reactions are grouped by the KEGG pathway of their KEGG reaction, so a group may be only a fragment of its pathway. Arrows are two-way because the pipeline did not curate directions.

reaction | equation | compartment | EC | gene rule | PMID
4-fluoromuconolactone lactonohydrolase | H2O + 4-Fluoromuconolactone <=> 2 H(+) + maleylacetate + fluoride | intracellular | 3.1.1.45 | ES15_3661 | -
5-fluoromuconolactone lactonohydrolase | H2O + 5-Fluoromuconolactone <=> 2 H(+) + maleylacetate + fluoride | intracellular | 3.1.1.45 | ES15_3661 | -

Subsystem: Fluorobenzoate degradation